halo_metacyc_kegg (Halo-GEM): pyrimidine deoxyribonucleotides de novo biosynthesis III
Organism: an organism that the file does not name
7 reactions and 7 genes.

1. dTMP kinase;thymidylate kinase, EC 2.7.4.12, 2.7.4.13, 2.7.4.9
   ATP + dTMP → ADP + dTDP  (system)
   Genes: TD01GL002262

2. dTDP kinase, EC 2.7.4.6
   ATP + dTDP → ADP + dTTP  (system)
   Genes: TD01GL000661 or TD01GL003061

3. CDP reductase, EC 1.17.4.1
   CDP + Red-Thioredoxin → dCDP + Ox-Thioredoxin + H2O  (system)
   Genes: TD01GL000136

4. dCDP kinase, EC 2.7.4.6
   ATP + dCDP → ADP + dCTP  (system)
   Genes: TD01GL000661 or TD01GL003061

5. UDP reductase, EC 1.17.4.1
   Red-Thioredoxin + UDP → dUDP + Ox-Thioredoxin + H2O  (system)
   Genes: TD01GL000136 or TD01GL002250 or TD01GL002249

6. dUDP kinase, EC 2.7.4.6
   ATP + dUDP → ADP + dUTP  (system)
   Genes: TD01GL000661

7. dUTP diphosphatase;dUTP pyrophosphohydrolase;deoxyuridine 5'-triphosphate nucleotidohydrolase, EC 3.6.1.23, 3.6.1.9
   dUTP + H2O → dUMP + diphosphate + H+  (system)
   Genes: TD01GL000505